One subsystem of blankName (saracardoso/Metabolic_Models), a genome-scale metabolic model of Homo sapiens: 6 reactions and 13 genes.

- FAD + H2O → AMP + FMN + 2 H+ in the cytosol. MAR06509 (EC 3.6.1.9, 3.6.1.18), encoded by ENPP3 or ENPP1. PMID 11579996, 11946484, 1315502, 5636362, 8881717, 9211338. Rhea 13890, 13889; KEGG R00160; MetaNetX MNXR99209. Closed in the default model.
- FMN + H2O → Pi + riboflavin in the cytosol. MAR06507 (EC 3.1.3.2), encoded by ACP3 or ACP5 or ACP4 or ACP1 or PXYLP1 or ACP6 or ACP7. PMID 12623014, 14630025. Rhea 35588, 35587; KEGG R00548; MetaNetX MNXR95393.
- ATP + riboflavin → ADP + FMN + H+ in the cytosol. MAR06506 (EC 2.7.1.26), encoded by RFK. PMID 12623014, 14630025. Rhea 14358, 14357; KEGG R00549; MetaNetX MNXR103429.
- ATP + FMN + H+ → FAD + PPi in the cytosol. MAR06508 (EC 2.7.7.2), encoded by FLAD1 or LENEP. PMID 16643857, 2157358, 6298797. Rhea 17238, 17237; KEGG R00161; MetaNetX MNXR95501. Closed in the default model.
- FAD + H+ + NADH → FADH2 + NAD+ in the cytosol. MAR06510 (EC 1.5.1.38), no gene assigned. PMID 10620517. KEGG R09748; MetaNetX MNXR99215. Closed in the default model.
- FAD + H+ + NADPH → FADH2 + NADP+ in the cytosol. MAR06511 (EC 1.5.1.30), encoded by BLVRB. PMID 10620517. KEGG R09520; MetaNetX MNXR99216. Closed in the default model.

Genes: RFK, ACP3, ACP5, ACP4, ACP1, PXYLP1, ACP6, ACP7, FLAD1, LENEP, ENPP3, ENPP1, BLVRB

Subsystem: Riboflavin metabolism